AGORA2 Helicobacter pylori HP260AFii: Phenylpropanoid biosynthesis
Organism: Helicobacter pylori HP260AFii
4 reactions and 2 genes.
Reactions are grouped by the subsystem they have in other AGORA2 strains.

- Coniferaldehyde + Water + Nicotinamide adenine dinucleotide phosphate <=> Ferulate + 2 proton + Nicotinamide adenine dinucleotide phosphate - reduced in the cytoplasm. Coniferyl aldehyde:NADP oxidoreductase, encoded by HMPREF1449_RS07955 or WP_001952345.1.
- Coniferaldehyde + Water + Nicotinamide adenine dinucleotide <=> Ferulate + 2 proton + Nicotinamide adenine dinucleotide - reduced in the cytoplasm. Coniferyl aldehyde:NAD oxidoreductase, encoded by HMPREF1449_RS07955 or WP_001952345.1.
- Water + Nicotinamide adenine dinucleotide phosphate + Sinapaldehyde <=> 2 proton + Nicotinamide adenine dinucleotide phosphate - reduced + Sinapate in the cytoplasm. sinapoyl aldehyde:NADP oxidoreductase, encoded by WP_001952345.1 or HMPREF1449_RS07955.
- Water + Nicotinamide adenine dinucleotide + Sinapaldehyde <=> 2 proton + Nicotinamide adenine dinucleotide - reduced + Sinapate in the cytoplasm. sinapoyl aldehyde:NAD oxidoreductase, encoded by HMPREF1449_RS07955 or WP_001952345.1.

Genes: HMPREF1449_RS07955, WP_001952345.1